# Glycerophospholipid metabolism - Paenibacillus sp. lzh-N1
KEGG pathway plzh00564
Organism: Paenibacillus sp. lzh-N1 (Prokaryotes > Bacteria > Bacilli > Paenibacillus)
Genes are placed on KEGG's reference pathway by orthology. The organism may not use every step.
Only part of this genome's gene assignments is listed here.
Class: Metabolism > Lipid metabolism

Phosphatidylethanolamine (PE) biosynthesis, PA => PS => PE (module M00093, complete in this genome):
1) Phosphatidate => CDP-diacylglycerol. Reaction R01799.
2) CDP-diacylglycerol => Phosphatidylserine. CDP-diacylglycerol + L-Serine <=> CMP + Phosphatidylserine (R01800, EC 2.7.8.8). Catalysed by CDP-diacylglycerol---serine O-phosphatidyltransferase: pssA (C0638_04430), pssA (C0638_10770).
3) Phosphatidylserine => Phosphatidylethanolamine. Phosphatidylserine <=> Phosphatidylethanolamine + CO2 (R02055, EC 4.1.1.65). Catalysed by phosphatidylserine decarboxylase: psd (C0638_13235).

Further reactions:
- sn-Glycerol 1-phosphate => Heptaprenylglyceryl phosphate. sn-Glycerol 1-phosphate + all-trans-Heptaprenyl diphosphate <=> Heptaprenylglyceryl phosphate + Diphosphate (R12699, EC 2.5.1.-). Catalysed by heptaprenylglyceryl phosphate synthase: C0638_10700.
- sn-Glycerol 3-phosphate => 1-Acyl-sn-glycerol 3-phosphate. Acyl phosphate + sn-Glycerol 3-phosphate <=> 1-Acyl-sn-glycerol 3-phosphate + Orthophosphate (R12241, EC 2.3.1.275). Catalysed by acyl phosphate:glycerol-3-phosphate acyltransferase: plsY (C0638_18355).
- CDP-diacylglycerol => Phosphatidylglycerophosphate. CDP-diacylglycerol + sn-Glycerol 3-phosphate <=> CMP + Phosphatidylglycerophosphate (R01801, EC 2.7.8.5). Catalysed by CDP-diacylglycerol---glycerol-3-phosphate 3-phosphatidyltransferase: pgsA (C0638_22905).
- Phosphatidylglycerol => Cardiolipin. 2 Phosphatidylglycerol <=> Cardiolipin + Glycerol (R07390, EC 2.7.8.-). Catalysed by cardiolipin synthase A/B: cls (C0638_01835), cls (C0638_09925).

Modules complete in this genome:
- Phosphatidylethanolamine (PE) biosynthesis, PA => PS => PE (M00093)
